Glycolate, glyoxylate interconversions in Listeria innocua Clip11262
Subsystem of Listeria innocua Clip11262 SEED model (ModelSEED/ProjectNotebooks), a genome-scale metabolic model of Listeria innocua Clip11262. It holds 4 reactions and 1 gene.

reaction | equation | compartment | EC | gene rule | PMID
rxn01011: D-Glycerate:NADP+ 2-oxidoreductase | NAD + Glycerate ⇌ NADH + H+ + Hydroxypyruvate | cytosol | 1.1.1.26 | peg.69 | -
rxn01013: D-Glycerate:NADP+ 2-oxidoreductase | NADP + Glycerate ⇌ NADPH + H+ + Hydroxypyruvate | cytosol | 1.1.1.79 | peg.69 | -
rxn00512: Glycolate:NAD+ oxidoreductase | NAD + Glycolate ⇌ NADH + Glyoxalate + H+ | cytosol | 1.1.1.26 | peg.69 | -
rxn00324: Glycolate:NADP+ oxidoreductase | NADP + Glycolate ⇌ NADPH + Glyoxalate + H+ | cytosol | 1.1.1.79 | peg.69 | -